One subsystem of Path2Models BMID000000141626, a genome-scale metabolic model of Halopiger xanaduensis (strain DSM 18323 / JCM 14033 / SH-6): 26 reactions and 58 genes.
The model assigns no subsystems; reactions are grouped by the KEGG pathway of their KEGG reaction, so a group may be only a fragment of its pathway. Arrows are two-way because the pipeline did not curate directions.

reaction | equation | compartment | EC | gene rule | PMID
isocitrate hydro-lyase (cis-aconitate-forming) | H2O + cis-aconitate(3-) <-> isocitrate(3-) | intracellular | 4.2.1.3 | HALXA_RS14120 [Halxa_3558] | -
citrate hydro-lyase (cis-aconitate-forming) | H2O + cis-aconitate(3-) <-> citrate | intracellular | 4.2.1.3, 4.2.1.4 | HALXA_RS14120 [Halxa_3558] or MetaCyc_GIXL_2925_MONOMER | -
acetyl-CoA:oxaloacetate C-acetyltransferase (thioester-hydrolysing) | H2O + acetyl-CoA(4-) + oxaloacetate <-> H(+) + CoA + citrate | intracellular | 2.3.3.1, 2.3.3.3, 4.1.3.7 | citZ [Halxa_1974] or HALXA_RS09705 [Halxa_2661] or citE [Halxa_3159] or MetaCyc_GIXL_1320_MONOMER | -
Acetyl-CoA:acetyl-CoA C-acetyltransferase | CoA + acetoacetyl-CoA(4-) <-> 2 acetyl-CoA(4-) | intracellular | 2.3.1.16, 2.3.1.9 | HALXA_RS11500 [Halxa_3029] or HALXA_RS12010 [Halxa_3137] or HALXA_RS16040 [Halxa_3951] | -
acetyl-CoA:glyoxylate C-acetyltransferase (thioester-hydrolysing, carboxymethyl-forming) | H2O + acetyl-CoA(4-) + glyoxylate <-> H(+) + CoA + (S)-malate | intracellular | 2.3.3.9, 4.1.3.2 | MetaCyc_GIXL_2518_MONOMER | -
(S)-malate:NAD+ oxidoreductase | H(+) + NADH(2-) + oxaloacetate <-> NAD(+) + (S)-malate | intracellular | 1.1.1.299, 1.1.1.37, 1.1.1.38 | mdh [Halxa_1475] or MetaCyc_GIXL_806_MONOMER | -
D-Glycerate:NAD+ 2-oxidoreductase | H(+) + NADH(2-) + 3-hydroxypyruvate <-> D-glycerate + NAD(+) | intracellular | 1.1.1.26, 1.1.1.29, 1.1.1.79, 1.1.1.81 | HALXA_RS07365 [Halxa_2174] | -
D-Glycerate:NADP+ 2-oxidoreductase | H(+) + 3-hydroxypyruvate + NADPH <-> D-glycerate + NADP(+) | intracellular | 1.1.1.79, 1.1.1.81, 1.1.1.92 | HALXA_RS07365 [Halxa_2174] or MetaCyc_GIXL_1525_MONOMER | -
glycolate:NADP+ oxidoreductase | H(+) + NADPH + glyoxylate <-> glycolate + NADP(+) | intracellular | 1.1.1.26, 1.1.1.79 | MetaCyc_GIXL_2781_MONOMER | -
2-Phosphoglycolate phosphohydrolase | H2O + 2-phosphonatoglycolate(3-) <-> glycolate + phosphate | intracellular | 3.1.3.18 | HALXA_RS00535 [Halxa_0792] or HALXA_RS07135 [Halxa_2128] or MetaCyc_GIXL_1647_MONOMER | -
Formate:NAD+ oxidoreductase | formate + NAD(+) <-> NADH(2-) + CO(2) | intracellular | 1.2.1.2 | fdhF [Halxa_0835] or fdhF [Halxa_2799] or HALXA_RS14970 [Halxa_3735] or HALXA_RS14975 [Halxa_3736] or HALXA_RS15065 [Halxa_3754] or HALXA_RS15070 [Halxa_3755] or MetaCyc_GIXL_2155_MONOMER | -
glycine synthase | glycine + (6S)-5,6,7,8-tetrahydrofolate + NAD(+) <-> NADH(2-) + CO(2) + NH4(+) + (6R)-5,10-methylenetetrahydrofolate | intracellular | 1.4.4.2, 1.8.1.4, 2.1.2.10 | gcvH [Halxa_0801] or gcvT [Halxa_0800] or ygfZ [Halxa_3482] or MetaCyc_GIXL_447_MONOMER | -
Formate:ferricytochrome-b1 oxidoreductase | H(+) + CO(2) + ferrocytochrome b1 <-> formate + ferricytochrome b1 | intracellular | 1.2.2.1 | MetaCyc_GIXL_2155_MONOMER | -
Formamide amidohydrolase | formamide + H2O <-> NH4(+) + formate | intracellular | 3.5.1.49 | fmdA [Halxa_1579] or MetaCyc_GIXL_1494_MONOMER or MetaCyc_GIXL_911_MONOMER or MetaCyc_GIXL_3657_MONOMER | -
10-Formyltetrahydrofolate amidohydrolase | H2O + 10-formyltetrahydrofolate(2-) <-> H(+) + formate + (6S)-5,6,7,8-tetrahydrofolate | intracellular | 3.5.1.10 | HALXA_RS05000 [Halxa_1701] or MetaCyc_GIXL_1039_MONOMER | -
5,10-Methylenetetrahydrofolate:glycine hydroxymethyltransferase | (6R)-5,10-methylenetetrahydrofolate + H2O + glycine <-> L-serine + (6S)-5,6,7,8-tetrahydrofolate | intracellular | 2.1.2.1 | glyA [Halxa_1395] or glyA [Halxa_3127] or gcvT [Halxa_0800] or ygfZ [Halxa_3482] or MetaCyc_GIXL_725_MONOMER or MetaCyc_GIXL_2486_MONOMER | -
L-Serine:glyoxylate aminotransferase | L-serine + glyoxylate <-> glycine + 3-hydroxypyruvate | intracellular | 2.6.1.45 | HALXA_RS13205 [Halxa_3380] or glyA [Halxa_1395] or glyA [Halxa_3127] | -
Glycine:2-oxoglutarate aminotransferase | 2-oxoglutarate + glycine <-> glyoxylate + L-glutamate | intracellular | 2.6.1.4, 2.6.1.44 | HALXA_RS13205 [Halxa_3380] | -
L-Glutamate:ammonia ligase (ADP-forming) | H(+) + L-glutamine zwitterion + ADP + phosphate <-> NH4(+) + ATP + L-glutamate | intracellular | 6.3.1.2 | glnA [Halxa_2030] or glnA [Halxa_2966] or MetaCyc_GIXL_1381_MONOMER or MetaCyc_GIXL_2325_MONOMER | -
L-glutamate:ferredoxin oxidoreductase (transaminating) | 2 H(+) + 2 reduced ferredoxin + 2-oxoglutarate + L-glutamine zwitterion <-> 2 oxidized ferredoxin + 2 L-glutamate | intracellular | 1.4.7.1 | MetaCyc_GIXL_3173_MONOMER | -
4-hydroxy-2-oxoglutarate glyoxylate-lyase (pyruvate-forming) | pyruvate + glyoxylate <-> 4-hydroxy-2-oxoglutarate(2-) | intracellular | 4.1.1.3, 4.1.2.14, 4.1.3.16 | HALXA_RS14355 [Halxa_3606] or HALXA_RS16875 [Halxa_4121] or MetaCyc_GIXL_2973_MONOMER or MetaCyc_GIXL_3493_MONOMER | -
hydroxypyruvate aldose-ketose-isomerase | 3-hydroxypyruvate <-> 2-hydroxy-3-oxopropanoate | intracellular | 5.3.1.22 | HALXA_RS18470 [Halxa_0451] or MetaCyc_GIXL_3831_MONOMER | -
(R)-Methylmalonyl-CoA CoA-carbonylmutase | succinyl-CoA(5-) <-> (R)-methylmalonyl-CoA(5-) | intracellular | 5.4.99.2 | HALXA_RS07395 [Halxa_2180] or HALXA_RS14705 [Halxa_3677] or HALXA_RS17395 [Halxa_4227] | -
hydrogen-peroxide:hydrogen-peroxide oxidoreductase | 2 H2O + dioxygen <-> 2 hydrogen peroxide | intracellular | 1.11.1.21, 1.11.1.6 | HALXA_RS11255 [Halxa_2978] or MetaCyc_GIXL_1937_MONOMER or MetaCyc_GIXL_1940_MONOMER or MetaCyc_GIXL_2337_MONOMER or MetaCyc_GIXL_4041_MONOMER | -
R05076 | H2O + mesaconyl-C1-CoA <-> (2R,3S)-β-methylmalyl-CoA | intracellular | - | MetaCyc_GIXL_2517_MONOMER | -
(3R)-3-Hydroxybutanoyl-CoA hydro-lyase | H2O + crotonoyl-CoA(4-) <-> (R)-3-hydroxybutanoyl-CoA(4-) | intracellular | 1.1.1.36, 4.2.1.55 | MetaCyc_GIXL_1948_MONOMER | -

Subsystem: Glyoxylate and dicarboxylate metabolism